# RNA degradation - Burkholderia pseudomallei MSHR305
KEGG pathway bpse03018
Organism: Burkholderia pseudomallei MSHR305 (Prokaryotes > Bacteria > Betaproteobacteria > Burkholderia)
Derived from the reference map by orthology, which does not show that the pathway is active here.
Class: Genetic Information Processing > Folding, sorting and degradation

[Genes]
BDL_2439: NUDIX domain protein [K08311; EC 3.6.1.-]
BDL_2989: ribonuclease, Rne/Rng family domain protein [K08300; EC 3.1.26.12]
eno (BDL_3219): phosphopyruvate hydratase [K01689; EC 4.2.1.11]
pnp (BDL_821): polyribonucleotide nucleotidyltransferase [K00962; EC 2.7.7.8]
BDL_1309: hypothetical protein [K11927; EC 5.6.2.7]
BDL_919: hypothetical protein [K11927; EC 5.6.2.7]
rnr (BDL_405): ribonuclease R [K12573; EC 3.1.13.1]
recQ (BDL_2177): ATP-dependent DNA helicase RecQ [K03654; EC 5.6.2.4]
rho (BDL_43): transcription termination factor Rho [K03628]
dnaK (BDL_2618): chaperone protein DnaK [K04043]
groL (BDL_2522): chaperonin GroL [K04077; EC 5.6.1.7]
groL (BDL_2749): chaperonin GroL [K04077; EC 5.6.1.7]
groL (BDL_3704): chaperonin GroL [K04077; EC 5.6.1.7]
hfq (BDL_419): RNA chaperone Hfq [K03666]
hfq (BDL_65): RNA chaperone Hfq [K03666]
ppk1 (BDL_650): polyphosphate kinase 1 [K00937; EC 2.7.4.1]
ppk2 (BDL_4576): polyphosphate kinase 2 [K22468; EC 2.7.4.34]
pcnB (BDL_2624): poly(A) polymerase family protein [K00970; EC 2.7.7.19]
